One subsystem of Klebsiella_variicola_Metacyc (JunGeng/Microbiota-D3), a genome-scale metabolic model of Klebsiella variicola: 6 reactions and 14 genes.

reaction | equation | compartment | EC | gene rule | PMID
fumarase;fumarate hydratase;fumarase C;fumarase A;fumarase B | (S)-malate <=> fumarate + H2O | system | 4.2.1.2 | WP_012541399.1 or WP_012541897.1 or WP_012968340.1 or WP_040968471.1 | -
fumarate reductase | fumarate + MQH2 <=> Menaquinones + succinate | system | 1.3.5.4 | WP_002885526.1 or WP_002885530.1 or WP_004177729.1 or WP_008807207.1 | -
succinyl-CoA:acetoacetate CoA-transferase | acetoacetate + succinyl-CoA <=> acetoacetyl-CoA + succinate | system | 2.8.3.5 | WP_008804553.1 or WP_016161241.1 | -
citrate synthase | acetyl-CoA + oxaloacetate + H2O => citrate + CoA + H+ | system | 2.3.3.16, 2.3.3.1 | WP_008805683.1 or WP_012542569.1 | -
citrate hydro-lyase;citrate dehydratase;citrate hydro-lyase (cis-aconitate-forming);aconitase;aconitate hydratase;Cytoplasmic aconitate hydratase | citrate <=> cis-aconitate + H2O | system | - | WP_022065863.1 or WP_071891597.1 | -
D-threo-isocitrate hydro-lyase (cis-aconitate-forming);aconitate hydratase;aconitase | cis-aconitate + H2O <=> D-threo-isocitrate | system | - | WP_022065863.1 | -

Genes: WP_012541399.1, WP_012541897.1, WP_012968340.1, WP_040968471.1, WP_008805683.1, WP_012542569.1, WP_022065863.1, WP_071891597.1, WP_002885526.1, WP_002885530.1, WP_004177729.1, WP_008807207.1, WP_008804553.1, WP_016161241.1

Subsystem: TCA cycle VIII (helicobacter)